Intracellular demand in Escherichia coli (genome 562.15193)
Subsystem of BiGGr 562_15193, a genome-scale metabolic model of Escherichia coli (genome 562.15193). It holds 6 reactions.

Boundary reactions, cytosol, leaves the system: S-adenosyl-4-methylthio-2-oxobutanoate; 5-deoxy-D-ribose; oxamate; ammonioacetaldehyde; p-cresol; (2R,4S)-2-methyltetrahydrofuran-2,3,3,4-tetrol.